Oxidoreduction of electron transfer metabolites in an organism or community that the file does not name
Subsystem of SRR9220161.asm1 (Gibbons-Lab/2021_microbiome_course_data), a genome-scale metabolic model of an organism or community that the file does not name. It holds 3 reactions and 5 genes.
The model file names no subsystems; reactions are grouped by the subsystem or pathway that their identifiers have in BiGG, VMH, KEGG or MetaCyc, so a group may be only a fragment of its pathway.

reaction | equation | compartment | EC | gene rule | PMID
FORMATE-DEHYDROGENASE-NADP+-RXN | Formate + Nicotinamide adenine dinucleotide phosphate -> CO2 + Nicotinamide adenine dinucleotide phosphate - reduced | cytosol | - | k141_115_24 or k141_156_3 | -
NADH dehydrogenase (ubiquinone-8 & 3.5 protons) | 4.5 H+ [cytosol] + Nicotinamide adenine dinucleotide - reduced [cytosol] + Ubiquinone-8 [cytosol] -> 3.5 H+ [extracellular space] + Nicotinamide adenine dinucleotide [cytosol] + Ubiquinol-8 [cytosol] | several | 1.6.5.3 | k141_93_96 | -
Succinyl-coA reductase (NADPH) | H+ + Nicotinamide adenine dinucleotide phosphate - reduced + Succinyl-CoA <-> Coenzyme A + Nicotinamide adenine dinucleotide phosphate + Succinic semialdehyde | cytosol | 1.2.1.76 | k141_56_4 or k141_75_47 | -